C5-Branched dibasic acid metabolism in Scheffersomyces stipitis (strain ATCC 58785 / CBS 6054 / NBRC 10063 / NRRL Y-11545)
Subsystem of Path2Models BMID000000141041, a genome-scale metabolic model of Scheffersomyces stipitis (strain ATCC 58785 / CBS 6054 / NBRC 10063 / NRRL Y-11545). It holds 2 reactions and 3 genes.
The model assigns no subsystems; reactions are grouped by the KEGG pathway of their KEGG reaction, so a group may be only a fragment of its pathway. Arrows are two-way because the pipeline did not curate directions.

- H(+) + 2 pyruvate <=> CO(2) + 2-acetyllactate in the intracellular. pyruvate:pyruvate acetaldehydetransferase (decarboxylating) (EC 2.2.1.6, 4.1.3.18), encoded by ILV2 or ILV6.
- NADH(2-) + CO(2) + 2-oxobutanoate <=> D-erythro-3-methylmalate(2-) + NAD(+) in the intracellular. (2R,3S)-3-methylmalate:NAD+ oxidoreductase (EC 1.1.1.85, 1.1.1.n5), encoded by LEU2.

Genes: LEU2, ILV2, ILV6